Organism: Homo sapiens
Category: Metabolic

Summary:
A triglyceride (TG, triacylglycerol, TAG, or triacylglyceride) is an ester derived from glycerol and three fatty acids. Triglycerides are the main constituents of body fat in humans and other animals, as well as vegetable fat. They are also present in the blood to enable the bidirectional transference of adipose fat and blood glucose from the liver, and are a major component of human skin oils. (Wikipedia) De novo biosynthesis of triglycerides is also known as the phosphatidic acid pathway, and it is mainly associated with the liver and adipose tissue. All membrane-localized enzymes are coloured dark green in the image. First, dihydroxyacetone phosphate (or glycerone phosphate) from glycolysis is used by the cytosolic enzyme glycerol-3-phosphate dehydrogenase [NAD(+)] to synthesize sn-glycerol 3-phosphate. Second, the mitochondrial outer membrane enzyme glycerol-3-phosphate acyltransferase esterifies an acyl-group to the sn-1 position of sn-glycerol 3-phosphate to form 1-acyl-sn-glycerol 3-phosphate (lysophosphatidic acid or LPA). The next three steps are localized to the endoplasmic reticulum membrane. The enzyme 1-acyl-sn-glycerol-3-phosphate acyltransferase converts LPA into phosphatidic acid (1,2-diacyl-sn-glycerol 3-phosphate) by esterifying an acyl-group to the sn-2 position of the glycerol backbone. Next, magnesium-dependent phosphatidate phosphatase catalyzes the conversion of phosphatidic acid into diacylglycerol. Last, the enzyme diacylglycerol O-acyltransferase synthesizes triacylglycerol from diacylglycerol and a fatty acyl-CoA.

Proteins:
Glycerol-3-phosphate acyltransferase 1, mitochondrial (GPAM, Q9HCL2); Glycerol-3-phosphate dehydrogenase [NAD(+)], cytoplasmic (GPD1, P21695); 1-acyl-sn-glycerol-3-phosphate acyltransferase alpha (AGPAT1, Q99943); Diacylglycerol O-acyltransferase 1 (DGAT1, O75907); Phosphatidate phosphatase LPIN1 (LPIN1, Q14693)

Metabolites:
Arachidonyl-CoA; Coenzyme A; DG(22:0/18:1(11Z)/0:0); Dihydroxyacetone phosphate; Docosanoyl-CoA; Glycerol 3-phosphate; Hydrogen Ion; LPA(22:0/0:0); NAD; NADH; PA(22:0/18:1(11Z)); Phosphate; TG(22:0/18:1(11Z)/20:4(5Z,8Z,11Z,14Z)); Water; cis-Vaccenoyl-CoA

Reactions:
1. NADH + Dihydroxyacetone phosphate + Hydrogen Ion => NAD + Glycerol 3-phosphate; catalysed by Glycerol-3-phosphate dehydrogenase [NAD(+)], cytoplasmic (GPD1)
2. Docosanoyl-CoA + Glycerol 3-phosphate => Coenzyme A + LPA(22:0/0:0); catalysed by Glycerol-3-phosphate acyltransferase 1, mitochondrial (GPAM)
3. LPA(22:0/0:0) + cis-Vaccenoyl-CoA => Coenzyme A + PA(22:0/18:1(11Z)); catalysed by 1-acyl-sn-glycerol-3-phosphate acyltransferase alpha (AGPAT1)
4. Water + PA(22:0/18:1(11Z)) => DG(22:0/18:1(11Z)/0:0) + Phosphate; catalysed by Phosphatidate phosphatase LPIN1 (LPIN1)
5. Arachidonyl-CoA + DG(22:0/18:1(11Z)/0:0) => Coenzyme A + TG(22:0/18:1(11Z)/20:4(5Z,8Z,11Z,14Z)); catalysed by Diacylglycerol O-acyltransferase 1 (DGAT1)

Linked pathways:
Glycolysis via Dihydroxyacetone phosphate

References:
PMID 18238778, PMID 21873652, PMID 16214399, PMID 8944226, PMID 24549054, PMID 7772607, PMID 14702039, PMID 17974005

Pathway: De Novo Triacylglycerol Biosynthesis TG(22:0/18:1(11Z)/20:4(5Z,8Z,11Z,14Z)) (SMP0019688, PW020563)